One subsystem of 2014_07_24_model (marichards/methanococcus), a genome-scale metabolic model of an organism or community that the file does not name: 9 reactions and 6 genes.
The model file names no subsystems; reactions are grouped by the subsystem or pathway that their identifiers have in BiGG, VMH, KEGG or MetaCyc, so a group may be only a fragment of its pathway.

1. L-aspartate:NADP+ oxidoreductase (deaminating), EC 1.4.1.21
   NADP + L-Aspartate → 2 H + NADPH + Iminoaspartate  (cytosol)
   Genes: mmp0737

2. quinolinate synthase, EC 2.5.1.72
   Iminoaspartate + Glycerone-phosphate → H + 2 H2O + Phosphate + Quinolinate  (cytosol)
   Genes: mmp1242

3. Nicotinate-nucleotide:pyrophosphate phosphoribosyltransferase, EC 2.4.2.19
   2 H + Quinolinate + PRPP → CO2 + PPi + Nicotinate_ribonucleotide  (cytosol)
   Genes: mmp0877

4. ATP:nicotinamide-nucleotide adenylyltransferase, EC 2.7.7.1, 2.7.7.18
   ATP + Nicotinate_ribonucleotide → PPi + Deamido-NAD  (cytosol)

5. Deamino-NAD+:ammonia ligase (AMP-forming), EC 6.3.1.5, 6.3.5.1
   ATP + NH3 + Deamido-NAD → NAD + PPi + AMP  (cytosol)
   Genes: mmp1349

6. L-aspartate:NAD+ oxidoreductase (deaminating), EC 1.4.1.21
   NAD + L-Aspartate → 2 H + NADH + Iminoaspartate  (cytosol)
   Genes: mmp0737

7. ATP:nicotinamide-nucleotide adenylyltransferase, EC 2.7.7.1, 2.7.7.18
   ATP + Nicotinamide_ribonucleotide ⇌ NAD + PPi  (cytosol)
   Genes: mmp1578

8. ATP:NAD+ 2'-phosphotransferase, EC 2.7.1.23
   NAD + ATP ⇌ NADP + ADP  (cytosol)
   Genes: mmp1489

9. Nicotinate D-ribonucleotide:pyrophosphate phosphoribosyltransferase, EC 2.4.2.11
   H + Niacin + PRPP → PPi + Nicotinate_ribonucleotide  (cytosol)

Subsystem: Nicotinate and nicotinamide metabolism